One subsystem of AGORA2 Escherichia coli LCT EC52, a genome-scale metabolic model of Escherichia coli LCT EC52, version 2.01: 12 reactions and 19 genes.

reaction | equation | compartment | EC | gene rule | PMID
D-Glutamate hydro-lyase (cyclizing) | D-Glutamate ⇌ 5-Oxo-D-proline + Water | cytosol | - | D833_RS0103395 | -
glutamate racemase | D-Glutamate ⇌ L-glutamate | cytosol | 5.1.1.3 | 1258567.3.2153.peg | -
4-aminobutyrate transaminase | 4-Aminobutanoate + 2-Oxoglutarate ⇌ L-glutamate + Succinic semialdehyde | cytosol | 2.6.1.19 | D833_RS0103520 | -
L-Alanine Transaminase | 2-Oxoglutarate + L-alanine ⇌ L-glutamate + Pyruvate | cytosol | 2.6.1.2 | 1258567.3.320.peg | -
ATP:L-glutamate 1-phosphotransferase | ATP + L-glutamate + proton ⇌ ADP + L-Glutamyl 1-phosphate | cytosol | - | WP_000111269.1 or D833_RS0104855 | -
Glutamine Synthetase | ATP + L-glutamate + Ammonium → ADP + L-glutamine + proton + hydrogenphosphate | cytosol | 6.3.1.2 | 1258567.3.2047_18.peg | -
glutaminase | L-glutamine + Water → L-glutamate + Ammonium | cytosol | 1.4.1.13, 1.4.7.1, 3.5.1.2, 3.5.1.38, 4.3.3.6, 6.3.4.2, 6.3.5.2, 6.3.5.4, 6.3.5.5 | 1258567.3.2847.peg or 1258567.3.4106.peg | -
Glutamate Decarboxylase | L-glutamate + proton → 4-Aminobutanoate + Carbon dioxide | cytosol | 4.1.1.15 | D833_RS0108445 or (WP_001295380.1 or WP_000978663.1) | -
L-Glutamate:NADP+ oxidoreductase (transaminating) | 2 L-glutamate + Nicotinamide adenine dinucleotide phosphate ⇌ 2-Oxoglutarate + L-glutamine + proton + Nicotinamide adenine dinucleotide phosphate - reduced | cytosol | 1.4.1.13 | D833_RS0106870 and (D833_RS0106875 or D833_RS0103455) | -
glutamate synthase (NADH2) | 2-Oxoglutarate + L-glutamine + proton + Nicotinamide adenine dinucleotide - reduced → 2 L-glutamate + Nicotinamide adenine dinucleotide | cytosol | 1.4.1.13 | 1258567.3.1327_1.peg or 1258567.3.1328_2.peg or 1258567.3.475_2.peg | -
1-pyrroline-5-carboxylate dehydrogenase | 1-Pyrroline-5-carboxylate + 2 Water + Nicotinamide adenine dinucleotide → L-glutamate + proton + Nicotinamide adenine dinucleotide - reduced | cytosol | 1.5.1.12 | D833_RS0116575 | -
1-pyrroline-5-carboxylate dehydrogenase | L-Glutamate 5-semialdehyde + Water + Nicotinamide adenine dinucleotide → L-glutamate + 2 proton + Nicotinamide adenine dinucleotide - reduced | cytosol | 1.5.1.12 | D833_RS0116575 | -

Genes: D833_RS0103520, 1258567.3.320.peg, WP_000111269.1, D833_RS0104855, 1258567.3.2047_18.peg, D833_RS0108445, WP_001295380.1, WP_000978663.1, D833_RS0103395, 1258567.3.2847.peg, 1258567.3.4106.peg, D833_RS0106870, D833_RS0106875, D833_RS0103455, 1258567.3.2153.peg, 1258567.3.1327_1.peg, 1258567.3.1328_2.peg, 1258567.3.475_2.peg, D833_RS0116575

Subsystem: Glutamate metabolism